A KEGG organism pathway
Organism: Pterocles gutturalis (yellow-throated sandgrouse) (Eukaryotes > Animals > Birds > other Neoaves)
Genes are placed on KEGG's reference pathway by orthology. The organism may not use every step.

Reaction sequence 1 (genes listed for only part of it)
1. Oxaloacetate + Acetyl-CoA => Citrate. Reaction R00351. No gene is listed for this step.
2. Citrate => Isocitrate. Citrate <=> cis-Aconitate + H2O (R01325, EC 4.2.1.3). Catalysed by aconitate hydratase: ACO1 (104458195), ACO2 (104469082). Then: Isocitrate <=> cis-Aconitate + H2O (R01900, EC 4.2.1.3). Catalysed by aconitate hydratase: ACO1, ACO2. Alternatively: Citrate <=> Isocitrate (R01324, EC 4.2.1.3). Catalysed by aconitate hydratase: ACO1, ACO2.
3. Isocitrate => 2-Oxoglutarate. Isocitrate + NADP+ <=> Oxalosuccinate + NADPH + H+ (R01899, EC 1.1.1.42). Catalysed by isocitrate dehydrogenase: IDH1 (104469717). Then: Oxalosuccinate <=> 2-Oxoglutarate + CO2 (R00268, EC 1.1.1.42). Catalysed by isocitrate dehydrogenase: IDH1. Alternatively: Isocitrate + NADP+ <=> 2-Oxoglutarate + CO2 + NADPH + H+ (R00267, EC 1.1.1.42). Catalysed by isocitrate dehydrogenase: IDH1. Alternatively: Isocitrate + NAD+ <=> 2-Oxoglutarate + CO2 + NADH + H+ (R00709, EC 1.1.1.41). Catalysed by isocitrate dehydrogenase (NAD+): IDH3A (104458595), IDH3B (104463890).

Further reactions
- 3-Methyl-2-oxobutanoic acid <=> L-Valine. L-Valine + 2-Oxoglutarate <=> 3-Methyl-2-oxobutanoic acid + L-Glutamate (R01214, EC 2.6.1.42). Catalysed by branched-chain amino acid aminotransferase: BCAT1 (104457599).
- (S)-3-Methyl-2-oxopentanoic acid <=> L-Isoleucine. L-Isoleucine + 2-Oxoglutarate <=> (S)-3-Methyl-2-oxopentanoic acid + L-Glutamate (R02199, EC 2.6.1.42). Catalysed by branched-chain amino acid aminotransferase: BCAT1.
- N-Acetylornithine => L-Ornithine. N-Acetylornithine + H2O <=> Acetate + L-Ornithine (R00669, EC 3.5.1.14). Catalysed by aminoacylase: ACY1 (104468238).
- 2-Oxoglutarate <=> L-Glutamate. L-Alanine + 2-Oxoglutarate <=> Pyruvate + L-Glutamate (R00258, EC 2.6.1.2). Catalysed by alanine transaminase: GPT2 (104459012).
- Links 2-Oxoglutarate + L-Phenylalanine and L-Glutamate + Phenylpyruvate. L-Phenylalanine + 2-Oxoglutarate <=> Phenylpyruvate + L-Glutamate (R00694, EC 2.6.1.1). Catalysed by aspartate aminotransferase, cytoplasmic: GOT1 (104468564); aspartate aminotransferase, mitochondrial: GOT2 (104458843).
- Links 2-Oxoglutarate + L-Tyrosine and L-Glutamate + 3-(4-Hydroxyphenyl)pyruvate. L-Tyrosine + 2-Oxoglutarate <=> 3-(4-Hydroxyphenyl)pyruvate + L-Glutamate (R00734, EC 2.6.1.1). Catalysed by aspartate aminotransferase, cytoplasmic: GOT1; aspartate aminotransferase, mitochondrial: GOT2.
- 2-Oxoglutarate => Succinyl-CoA. 2-Oxoglutarate + CoA + NAD+ <=> Succinyl-CoA + CO2 + NADH + H+ (R08549, EC 1.2.1.105). Catalysed by 2-oxoglutarate dehydrogenase E1 component: 104457695, 104470230; dihydrolipoyl dehydrogenase: DLD (104461269); 2-oxoglutarate dehydrogenase E2 component (dihydrolipoamide succinyltransferase): DLST (104463116).
- 2-Oxoadipate => Glutaryl-CoA. 2-Oxoadipate + CoA + NAD+ <=> Glutaryl-CoA + CO2 + NADH + H+ (R01933, EC 1.2.1.-). Catalysed by dihydrolipoyl dehydrogenase: DLD; 2-oxoglutarate dehydrogenase E2 component (dihydrolipoamide succinyltransferase): DLST; 2-oxoadipate dehydrogenase E1 component: DHTKD1 (104458330).
- 2-Oxoadipate <=> L-2-Aminoadipate. L-2-Aminoadipate + 2-Oxoglutarate <=> 2-Oxoadipate + L-Glutamate (R01939, EC 2.6.1.39). Catalysed by kynurenine/2-aminoadipate aminotransferase: AADAT (104461344).
- Pyruvate => Acetyl-CoA. Pyruvate + CoA + NAD+ <=> Acetyl-CoA + CO2 + NADH + H+ (R00209, EC 1.2.1.104). Catalysed by pyruvate dehydrogenase E1 component subunit alpha: PDHA1 (104459228); pyruvate dehydrogenase E1 component subunit beta: PDHB (104463551); dihydrolipoyl dehydrogenase: DLD; pyruvate dehydrogenase E2 component (dihydrolipoyllysine-residue acetyltransferase): DLAT (104463724).
- 3-Methyl-2-oxobutanoic acid => 2-Methylpropanoyl-CoA. 3-Methyl-2-oxobutanoic acid + CoA + NAD+ <=> 2-Methylpropanoyl-CoA + CO2 + NADH + H+ (R01210, EC 1.2.1.25). Catalysed by 2-oxoisovalerate dehydrogenase E1 component subunit beta: BCKDHB (104463962); dihydrolipoyl dehydrogenase: DLD; 2-oxoisovalerate dehydrogenase E2 component (dihydrolipoyl transacylase): DBT (104471921).
- 2-Oxobutanoate <=> (S)-2-Aminobutanoate. (S)-2-Aminobutanoate + 2-Oxoglutarate <=> 2-Oxobutanoate + L-Glutamate (R10991, EC 2.6.1.42). Catalysed by branched-chain amino acid aminotransferase: BCAT1.
- 2-Oxobutanoate <=> (S)-2-Aminobutanoate. L-Alanine + 2-Oxobutanoate <=> Pyruvate + (S)-2-Aminobutanoate (R10992, EC 2.6.1.44). Catalysed by alanine-glyoxylate transaminase / (R)-3-amino-2-methylpropionate-pyruvate transaminase: AGXT2 (104457847).
- (S)-3-Methyl-2-oxopentanoic acid => (S)-2-Methylbutanoyl-CoA. (S)-3-Methyl-2-oxopentanoic acid + CoA + NAD+ <=> (S)-2-Methylbutanoyl-CoA + CO2 + NADH + H+ (R03171, EC 1.2.1.25). Catalysed by 2-oxoisovalerate dehydrogenase E1 component subunit beta: BCKDHB; dihydrolipoyl dehydrogenase: DLD; 2-oxoisovalerate dehydrogenase E2 component (dihydrolipoyl transacylase): DBT.
- Oxaloacetate <=> L-Aspartate. L-Aspartate + 2-Oxoglutarate <=> Oxaloacetate + L-Glutamate (R00355, EC 2.6.1.1). Catalysed by aspartate aminotransferase, cytoplasmic: GOT1; aspartate aminotransferase, mitochondrial: GOT2.
- 4-Methyl-2-oxopentanoate <=> L-Leucine. L-Leucine + 2-Oxoglutarate <=> 4-Methyl-2-oxopentanoate + L-Glutamate (R01090, EC 2.6.1.42). Catalysed by branched-chain amino acid aminotransferase: BCAT1.
- 4-Methyl-2-oxopentanoate => 3-Methylbutanoyl-CoA. 4-Methyl-2-oxopentanoate + CoA + NAD+ <=> 3-Methylbutanoyl-CoA + CO2 + NADH + H+ (R01651, EC 1.2.1.25). Catalysed by 2-oxoisovalerate dehydrogenase E1 component subunit beta: BCKDHB; dihydrolipoyl dehydrogenase: DLD; 2-oxoisovalerate dehydrogenase E2 component (dihydrolipoyl transacylase): DBT.
- L-Alanine <=> Pyruvate. L-Alanine + Glyoxylate <=> Pyruvate + Glycine (R00369, EC 2.6.1.44). Catalysed by alanine-glyoxylate transaminase / (R)-3-amino-2-methylpropionate-pyruvate transaminase: AGXT2; alanine-glyoxylate transaminase / serine-glyoxylate transaminase / serine-pyruvate transaminase: AGXT (104461531).
- Links 2-Oxo-5-methylthiopentanoic acid and Homomethionine. 2-Oxo-5-methylthiopentanoic acid + L-Amino acid <=> Homomethionine + 2-Oxo acid (R08622, EC 2.6.1.-). Catalysed by branched-chain amino acid aminotransferase: BCAT1.
- Links 2-Oxo-6-methylthiohexanoic acid and Dihomomethionine. 2-Oxo-6-methylthiohexanoic acid + L-Amino acid <=> Dihomomethionine + 2-Oxo acid (R08626, EC 2.6.1.-). Catalysed by branched-chain amino acid aminotransferase: BCAT1.

The pathway described above: 2-Oxocarboxylic acid metabolism - Pterocles gutturalis (yellow-throated sandgrouse)
KEGG pathway pguu01210
Class: Pathway map

2-Oxocarboxylic acids, also called 2-oxo acids and alpha-keto acids, are the most elementary set of metabolites that includes pyruvate (2-oxopropanoate), 2-oxobutanoate, oxaloacetate (2-oxosuccinate) and 2-oxoglutarate. This diagram illustrates the architecture of chain extension and modification reaction modules for 2-oxocarboxylic acids. The chain extension module RM001 is a tricarboxylic pathway where acetyl-CoA derived carbon is used to extend the chain length by one. The chain modification modules RM002 (including RM032) and RM033, together with a reductive amination step (RC00006 or RC00036), generate basic and branched-chain amino acids, respectively. The modification module RM030 is used in the biosynthesis of glucosinolates, a class of plant secondary metabolites, for conversion to oxime followed by addition of thio-glucose moiety. Furthermore, the chain extension from 2-oxoadipate to 2-oxosuberate is followed by coenzyme B biosynthesis in methonogenic archaea.

Modules complete in this genome
- Citrate cycle, second carbon oxidation, 2-oxoglutarate => oxaloacetate (M00011)
- Pyruvate oxidation, pyruvate => acetyl-CoA (M00307)
